Microbial metabolism in diverse environments - Taylorella equigenitalis ATCC 35865
KEGG pathway tea01120
Organism: Taylorella equigenitalis ATCC 35865 (Prokaryotes > Bacteria > Betaproteobacteria > Taylorella)
Genes are placed on KEGG's reference pathway by orthology. The organism may not use every step.
Class: Pathway map

## Reductive pentose phosphate cycle (Calvin cycle) (module M00165, partly present)
1) CO2 + D-Ribulose 1,5-bisphosphate <=> 3-Phospho-D-glycerate. Reaction R00024. No gene is listed for this step.
2) 3-Phospho-D-glycerate <=> 3-Phospho-D-glyceroyl phosphate. ATP + 3-Phospho-D-glycerate <=> ADP + 3-Phospho-D-glyceroyl phosphate (R01512, EC 2.7.2.3). Catalysed by phosphoglycerate kinase: pgk (KUI_1341).
3) 3-Phospho-D-glyceroyl phosphate <=> D-Glyceraldehyde 3-phosphate. D-Glyceraldehyde 3-phosphate + Orthophosphate + NAD+ <=> 3-Phospho-D-glyceroyl phosphate + NADH + H+ (R01061, EC 1.2.1.12). Catalysed by glyceraldehyde 3-phosphate dehydrogenase (phosphorylating): gap (KUI_1342).
4) D-Glyceraldehyde 3-phosphate <=> Glycerone phosphate (R01015, EC 5.3.1.1). Catalysed by triosephosphate isomerase (TIM): tpi (KUI_0438).
5) D-Glyceraldehyde 3-phosphate + Glycerone phosphate <=> D-Fructose 1,6-bisphosphate. D-Fructose 1,6-bisphosphate <=> Glycerone phosphate + D-Glyceraldehyde 3-phosphate (R01068, EC 4.1.2.13). Catalysed by fructose-bisphosphate aldolase, class II: fba (KUI_1339).
6) D-Fructose 1,6-bisphosphate <=> D-Fructose 6-phosphate. D-Fructose 1,6-bisphosphate + H2O <=> D-Fructose 6-phosphate + Orthophosphate (R00762, EC 3.1.3.11). Catalysed by fructose-1,6-bisphosphatase I: fbp (KUI_0536).
7) D-Fructose 6-phosphate + D-Glyceraldehyde 3-phosphate <=> D-Erythrose 4-phosphate + D-Xylulose 5-phosphate (R01067, EC 2.2.1.1). Catalysed by transketolase: tktA (KUI_1343).
8) D-Erythrose 4-phosphate + Glycerone phosphate <=> Sedoheptulose 1,7-bisphosphate. Sedoheptulose 1,7-bisphosphate <=> Glycerone phosphate + D-Erythrose 4-phosphate (R01829, EC 4.1.2.13). Catalysed by fructose-bisphosphate aldolase, class II: fba.
9) From the product of step 7: D-Erythrose 4-phosphate + D-Fructose 6-phosphate <=> Sedoheptulose 7-phosphate + D-Glyceraldehyde 3-phosphate. Reaction R08575. No gene is listed for this step.
10) From the product of step 8: Sedoheptulose 1,7-bisphosphate <=> Sedoheptulose 7-phosphate. Reaction R01845. No gene is listed for this step.
11) Sedoheptulose 7-phosphate + D-Glyceraldehyde 3-phosphate <=> D-Ribose 5-phosphate + D-Xylulose 5-phosphate (R01641, EC 2.2.1.1). Catalysed by transketolase: tktA.
12) D-Ribose 5-phosphate <=> D-Ribulose 5-phosphate (R01056, EC 5.3.1.6). Catalysed by ribose 5-phosphate isomerase A: rpiA (KUI_0725).
13) From the product of step 11: D-Xylulose 5-phosphate <=> D-Ribulose 5-phosphate. D-Ribulose 5-phosphate <=> D-Xylulose 5-phosphate (R01529, EC 5.1.3.1). Catalysed by ribulose-phosphate 3-epimerase: cbbeP (KUI_0242).
14) D-Ribulose 5-phosphate <=> D-Ribulose 1,5-bisphosphate. Reaction R01523. No gene is listed for this step.

## Reductive citrate cycle (Arnon-Buchanan cycle) (module M00173, partly present)
1) Acetyl-CoA <=> Pyruvate. Reaction R01196 or R10866. No gene is listed for this step.
2) Pyruvate <=> Phosphoenolpyruvate. ATP + Pyruvate + H2O <=> AMP + Phosphoenolpyruvate + Orthophosphate (R00199, EC 2.7.9.2). Catalysed by pyruvate, water dikinase: pps (KUI_0812).
3) Phosphoenolpyruvate <=> Oxaloacetate. Reaction R00345. No gene is listed for this step.
4) Oxaloacetate <=> (S)-Malate. (S)-Malate + NAD+ <=> Oxaloacetate + NADH + H+ (R00342, EC 1.1.1.37). Catalysed by malate dehydrogenase: KUI_0978.
5) (S)-Malate <=> Fumarate. (S)-Malate <=> Fumarate + H2O (R01082, EC 4.2.1.2). Catalysed by fumarate hydratase, class I: fumA (KUI_0429).
6) Fumarate <=> Succinate. Quinone + Succinate <=> Hydroquinone + Fumarate (R02164, EC 1.3.5.1). Catalysed by succinate dehydrogenase flavoprotein subunit: sdhA (KUI_0975); succinate dehydrogenase iron-sulfur subunit: sdhB (KUI_0974); succinate dehydrogenase cytochrome b subunit: sdhC (KUI_0977); succinate dehydrogenase membrane anchor subunit: sdhD (KUI_0976).
7) Succinate <=> Succinyl-CoA. ATP + Succinate + CoA <=> ADP + Orthophosphate + Succinyl-CoA (R00405, EC 6.2.1.5). Catalysed by succinyl-CoA synthetase alpha subunit: sucD (KUI_0935); succinyl-CoA synthetase beta subunit: sucCD (KUI_0936).
8) Succinyl-CoA <=> 2-Oxoglutarate. Reaction R01197. No gene is listed for this step.
9) 2-Oxoglutarate <=> Isocitrate. Isocitrate + NADP+ <=> 2-Oxoglutarate + CO2 + NADPH + H+ (R00267, EC 1.1.1.42). Catalysed by isocitrate dehydrogenase: icd (KUI_0425).
10) Isocitrate <=> cis-Aconitate. Isocitrate <=> cis-Aconitate + H2O (R01900, EC 4.2.1.3). Catalysed by aconitate hydratase 2 / 2-methylisocitrate dehydratase: acnB (KUI_0614).
11) cis-Aconitate <=> Citrate. Citrate <=> cis-Aconitate + H2O (R01325, EC 4.2.1.3). Catalysed by aconitate hydratase 2 / 2-methylisocitrate dehydratase: acnB.
12) Citrate <=> (3S)-Citryl-CoA. Reaction R01322. No gene is listed for this step.
13) (3S)-Citryl-CoA <=> Oxaloacetate + Acetyl-CoA. Reaction R00354. No gene is listed for this step.

## Pentose phosphate pathway (Pentose phosphate cycle) (module M00004, partly present)
1) beta-D-Glucose 6-phosphate <=> D-Glucono-1,5-lactone 6-phosphate. Reaction R02736 or R10907. No gene is listed for this step.
2) D-Glucono-1,5-lactone 6-phosphate <=> 6-Phospho-D-gluconate. Reaction R02035. No gene is listed for this step.
3) 6-Phospho-D-gluconate <=> D-Ribulose 5-phosphate. Reaction R01528 or R10221. No gene is listed for this step.
4) D-Ribulose 5-phosphate <=> D-Xylulose 5-phosphate. Reaction R01529 (cbbeP), as in step 13 of module M00165.
5) From the product of step 3: D-Ribulose 5-phosphate <=> D-Ribose 5-phosphate. Reaction R01056 (rpiA), as in step 12 of module M00165.
6) D-Ribose 5-phosphate + D-Xylulose 5-phosphate <=> Sedoheptulose 7-phosphate + D-Glyceraldehyde 3-phosphate. Reaction R01641 (tktA), as in step 11 of module M00165.
7) Sedoheptulose 7-phosphate + D-Glyceraldehyde 3-phosphate <=> D-Erythrose 4-phosphate + D-Fructose 6-phosphate. Reaction R08575. No gene is listed for this step.
8) D-Erythrose 4-phosphate + D-Xylulose 5-phosphate <=> D-Fructose 6-phosphate + D-Glyceraldehyde 3-phosphate. Reaction R01067 (tktA), as in step 7 of module M00165.
9) D-Fructose 6-phosphate <=> alpha-D-Glucose 6-phosphate. alpha-D-Glucose 6-phosphate <=> D-Fructose 6-phosphate (R13199, EC 5.3.1.9). Catalysed by glucose-6-phosphate isomerase: pgi (KUI_1260).
10) alpha-D-Glucose 6-phosphate <=> beta-D-Glucose 6-phosphate (R02739, EC 5.3.1.9). Catalysed by glucose-6-phosphate isomerase: pgi.

## Further reactions
  Acetyl-CoA <=> Malonyl-CoA. ATP + Acetyl-CoA + HCO3- <=> ADP + Orthophosphate + Malonyl-CoA (R00742, EC 6.4.1.2). Catalysed by acetyl-CoA carboxylase, biotin carboxylase subunit: KUI_1397; acetyl-CoA carboxylase carboxyl transferase subunit alpha: accA (KUI_0598); acetyl-CoA carboxylase carboxyl transferase subunit beta: accD (KUI_0488); acetyl-CoA carboxylase biotin carboxyl carrier protein: fabE (KUI_1398).
  Oxaloacetate + Acetyl-CoA <=> Citrate. Citrate + CoA <=> Acetyl-CoA + H2O + Oxaloacetate (R00351, EC 2.3.3.1). Catalysed by citrate synthase: gltA (KUI_0972).
  Isocitrate <=> Oxalosuccinate. Isocitrate + NADP+ <=> Oxalosuccinate + NADPH + H+ (R01899, EC 1.1.1.42). Catalysed by isocitrate dehydrogenase: icd.
  Oxalosuccinate <=> 2-Oxoglutarate. Oxalosuccinate <=> 2-Oxoglutarate + CO2 (R00268, EC 1.1.1.42). Catalysed by isocitrate dehydrogenase: icd.
  2-Oxoglutarate <=> L-Glutamate. L-Glutamate + NADP+ + H2O <=> 2-Oxoglutarate + Ammonia + NADPH + H+ (R00248, EC 1.4.1.4). Catalysed by glutamate dehydrogenase (NADP+): gdhA (KUI_1183).
  5-Oxopentanoate <=> Glutarate. 5-Oxopentanoate + NAD+ + H2O <=> Glutarate + NADH + H+ (R02401, EC 1.2.1.20). Catalysed by succinate-semialdehyde dehydrogenase / glutarate-semialdehyde dehydrogenase: KUI_0836, gabD (KUI_0979).
  L-Lysine <=> D-Lysine (R00460, EC 5.1.1.10). Catalysed by amino-acid racemase: KUI_0958.
  L-Pipecolate <=> (S)-2,3,4,5-Tetrahydropyridine-2-carboxylate. (S)-2,3,4,5-Tetrahydropyridine-2-carboxylate <=> L-Pipecolate (R08414). Catalysed by L-pipecolate oxidase: KUI_1013.
  L-2-Aminoadipate 6-semialdehyde <=> L-2-Aminoadipate (R13037). Catalysed by L-aminoadipate-semialdehyde dehydrogenase: KUI_1015.
  L-2-Aminoadipate <=> 2-Oxoadipate. L-2-Aminoadipate + 2-Oxoglutarate <=> 2-Oxoadipate + L-Glutamate (R01939, EC 2.6.1.39). Catalysed by 2-aminoadipate transaminase: KUI_1018.
  2-Oxoadipate <=> (R)-2-Hydroxyglutarate. 2-Oxoadipate + Oxygen <=> (R)-2-Hydroxyglutarate + CO2 (R13011, EC 1.13.11.93). Catalysed by 2-oxoadipate dioxygenase/decarboxylase: KUI_1019.
  Glycine <=> L-Serine. 5,10-Methylenetetrahydrofolate + Glycine + H2O <=> Tetrahydrofolate + L-Serine (R00945, EC 2.1.2.1). Catalysed by glycine hydroxymethyltransferase: glyA (KUI_1381).
  2-Phospho-D-glycerate <=> Phosphoenolpyruvate. 2-Phospho-D-glycerate <=> Phosphoenolpyruvate + H2O (R00658, EC 4.2.1.11). Catalysed by enolase 1/2/3: eno (KUI_1008).
  Acetate <=> Acetyl-CoA. ATP + Acetate + CoA <=> AMP + Diphosphate + Acetyl-CoA (R00235, EC 6.2.1.1). Catalysed by acetyl-CoA synthetase: KUI_0580.
  10-Formyltetrahydrofolate <=> 5,10-Methenyltetrahydrofolate. 5,10-Methenyltetrahydrofolate + H2O <=> 10-Formyltetrahydrofolate + H+ (R01655, EC 3.5.4.9). Catalysed by methylenetetrahydrofolate dehydrogenase (NADP+) / methenyltetrahydrofolate cyclohydrolase: folD (KUI_0778).
  5,10-Methenyltetrahydrofolate <=> 5,10-Methylenetetrahydrofolate. 5,10-Methylenetetrahydrofolate + NADP+ <=> 5,10-Methenyltetrahydrofolate + NADPH (R01220, EC 1.5.1.5). Catalysed by methylenetetrahydrofolate dehydrogenase (NADP+) / methenyltetrahydrofolate cyclohydrolase: folD.
  (2R)-3-Sulfolactate <=> 3-Sulfopyruvate. (2R)-3-Sulfolactate + NAD+ <=> 3-Sulfopyruvate + NADH + H+ (R07136, EC 1.1.1.37). Catalysed by malate dehydrogenase: KUI_0978.
  L-Aspartate <=> 4-Phospho-L-aspartate. ATP + L-Aspartate <=> ADP + 4-Phospho-L-aspartate (R00480, EC 2.7.2.4). Catalysed by aspartate kinase: ask (KUI_0608).
  4-Phospho-L-aspartate <=> L-Aspartate 4-semialdehyde. L-Aspartate 4-semialdehyde + Orthophosphate + NADP+ <=> 4-Phospho-L-aspartate + NADPH + H+ (R02291, EC 1.2.1.11). Catalysed by aspartate-semialdehyde dehydrogenase: asd (KUI_0875).
  (S)-Malate <=> Pyruvate + CO2. (S)-Malate + NADP+ <=> Pyruvate + CO2 + NADPH + H+ (R00216, EC 1.1.1.40). Catalysed by malate dehydrogenase (oxaloacetate-decarboxylating)(NADP+): maeB (KUI_0702).
  Nitrite <=> Nitric oxide. Nitric oxide + H2O + Ferricytochrome c <=> Nitrite + Ferrocytochrome c + H+ (R00783, EC 1.7.2.1). Catalysed by nitrite reductase (NO-forming): nirK2 (KUI_1530).
  Nitrite <=> Nitric oxide. Nitric oxide + H2O + Oxidized azurin <=> Nitrite + Reduced azurin + H+ (R00785, EC 1.7.2.1). Catalysed by nitrite reductase (NO-forming): nirK2.
  Thiosulfate <=> Tetrathionate. 2 Thiosulfate + 2 Ferricytochrome c <=> Tetrathionate + 2 Ferrocytochrome c (R00029, EC 1.8.2.2). Catalysed by thiosulfate dehydrogenase: KUI_1261.
  (Z)-But-2-ene-1,2,3-tricarboxylate <=> (2S,3R)-3-Hydroxybutane-1,2,3-tricarboxylate. (2S,3R)-3-Hydroxybutane-1,2,3-tricarboxylate <=> (Z)-But-2-ene-1,2,3-tricarboxylate + H2O (R04425, EC 4.2.1.99). Catalysed by aconitate hydratase 2 / 2-methylisocitrate dehydratase: acnB.
  Acetaldehyde <=> Acetate. Acetaldehyde + NAD+ + H2O <=> Acetate + NADH + H+ (R00710, EC 1.2.1.3). Catalysed by alcohol / (R,R)-butanediol / aldehyde dehydrogenase: adh (KUI_0298).
  Pyruvate <=> Acetyl-CoA. Pyruvate + CoA + NAD+ <=> Acetyl-CoA + CO2 + NADH + H+ (R00209, EC 1.2.1.104). Catalysed by pyruvate dehydrogenase E1 component: aceE (KUI_0781); dihydrolipoyl dehydrogenase: odhL (KUI_0705), lpdA (KUI_0783); pyruvate dehydrogenase E2 component (dihydrolipoyllysine-residue acetyltransferase): aceF (KUI_0782).
  Succinate semialdehyde <=> Succinate. Succinate semialdehyde + NAD+ + H2O <=> Succinate + NADH + H+ (R00713, EC 1.2.1.16). Catalysed by succinate-semialdehyde dehydrogenase / glutarate-semialdehyde dehydrogenase: KUI_0836, gabD.
  Succinate semialdehyde <=> Succinate. Succinate semialdehyde + NADP+ + H2O <=> Succinate + NADPH + H+ (R00714, EC 1.2.1.16, 1.2.1.79). Catalysed by succinate-semialdehyde dehydrogenase / glutarate-semialdehyde dehydrogenase: KUI_0836, gabD.
  2-Oxoglutarate <=> Succinyl-CoA. 2-Oxoglutarate + CoA + NAD+ <=> Succinyl-CoA + CO2 + NADH + H+ (R08549, EC 1.2.1.105). Catalysed by 2-oxoglutarate dehydrogenase E1 component: sucA (KUI_0703); dihydrolipoyl dehydrogenase: odhL, lpdA; 2-oxoglutarate dehydrogenase E2 component (dihydrolipoamide succinyltransferase): KUI_0704.
  L-Glutamate <=> L-Glutamyl-tRNA(Glu). tRNA(Glu) + L-Glutamate + ATP <=> L-Glutamyl-tRNA(Glu) + Diphosphate + AMP (R05578, EC 6.1.1.17). Catalysed by glutamyl-tRNA synthetase: gltX (KUI_1391).
  L-Glutamyl-tRNA(Glu) <=> (S)-4-Amino-5-oxopentanoate. L-Glutamyl-tRNA(Glu) + NADPH + H+ <=> (S)-4-Amino-5-oxopentanoate + tRNA(Glu) + NADP+ (R04109, EC 1.2.1.70). Catalysed by glutamyl-tRNA reductase: KUI_0279.
  (S)-4-Amino-5-oxopentanoate <=> 5-Aminolevulinate. 5-Aminolevulinate <=> (S)-4-Amino-5-oxopentanoate (R02272, EC 5.4.3.8). Catalysed by glutamate-1-semialdehyde 2,1-aminomutase: hemL (KUI_1410).
  5-Aminolevulinate <=> Porphobilinogen. 2 5-Aminolevulinate <=> Porphobilinogen + 2 H2O (R00036, EC 4.2.1.24). Catalysed by porphobilinogen synthase: KUI_1504.
  Porphobilinogen <=> Hydroxymethylbilane. 4 Porphobilinogen + H2O <=> Hydroxymethylbilane + 4 Ammonia (R00084, EC 2.5.1.61). Catalysed by hydroxymethylbilane synthase: hemC (KUI_0933).
  Hydroxymethylbilane <=> Uroporphyrinogen III. Hydroxymethylbilane <=> Uroporphyrinogen III + H2O (R03165, EC 4.2.1.75). Catalysed by uroporphyrinogen-III synthase: hemD (KUI_0932).
  3-Phospho-D-glycerate <=> 3-Phosphonooxypyruvate. 3-Phospho-D-glycerate + NAD+ <=> 3-Phosphonooxypyruvate + NADH + H+ (R01513, EC 1.1.1.95). Catalysed by D-3-phosphoglycerate dehydrogenase / 2-oxoglutarate reductase: serA (KUI_1587).
  D-Ribose 5-phosphate <=> 5-Phospho-alpha-D-ribose 1-diphosphate. ATP + D-Ribose 5-phosphate <=> AMP + 5-Phospho-alpha-D-ribose 1-diphosphate (R01049, EC 2.7.6.1). Catalysed by ribose-phosphate pyrophosphokinase: prs (KUI_0351).
  D-Lysine <=> 6-Amino-2-oxohexanoate. D-Lysine + 2-Oxo acid <=> 6-Amino-2-oxohexanoate + D-Amino acid (R02851, EC 2.6.1.21). Catalysed by D-alanine transaminase: KUI_0058.
  L-Serine <=> O-Acetyl-L-serine. L-Serine + Acetyl-CoA <=> O-Acetyl-L-serine + CoA (R00586, EC 2.3.1.30). Catalysed by serine O-acetyltransferase: KUI_0205.
  Hydrogen sulfide + O-Acetyl-L-serine <=> Acetate + L-Cysteine. O-Acetyl-L-serine + Hydrogen sulfide <=> L-Cysteine + Acetate (R00897, EC 2.5.1.47). Catalysed by cysteine synthase: KUI_0667.
  L-Serine <=> 5,10-Methylenetetrahydromethanopterin. L-Serine + 5,6,7,8-Tetrahydromethanopterin <=> 5,10-Methylenetetrahydromethanopterin + Glycine + H2O (R09099, EC 2.1.2.1). Catalysed by glycine hydroxymethyltransferase: glyA.
  2-Phospho-D-glycerate <=> 3-Phospho-D-glycerate (R01518, EC 5.4.2.11). Catalysed by 2,3-bisphosphoglycerate-dependent phosphoglycerate mutase: gpmA (KUI_0149).
  alpha-D-Glucose 6-phosphate <=> beta-D-Fructose 6-phosphate (R02740, EC 5.3.1.9). Catalysed by glucose-6-phosphate isomerase: pgi.
  3-Fumarylpyruvate <=> Fumarate + Pyruvate. 3-Fumarylpyruvate + H2O <=> Fumarate + Pyruvate (R01085, EC 3.7.1.20). Catalysed by fumarylpyruvate hydrolase: KUI_0220.
  4-Hydroxybenzoate <=> Phenol. 4-Hydroxybenzoate <=> Phenol + CO2 (R01238, EC 4.1.1.61). Catalysed by flavin prenyltransferase: KUI_0283.
  D-Gluconic acid <=> 2-Keto-D-gluconic acid. D-Gluconic acid + FAD <=> 2-Keto-D-gluconic acid + FADH2 (R01741, EC 1.1.99.3). Catalysed by gluconate 2-dehydrogenase (acceptor) , cytochrome c subunit: adhB (KUI_1449).
  L-Aspartate 4-semialdehyde <=> (2S,4S)-4-Hydroxy-2,3,4,5-tetrahydrodipicolinate. L-Aspartate 4-semialdehyde + Pyruvate <=> (2S,4S)-4-Hydroxy-2,3,4,5-tetrahydrodipicolinate + H2O (R10147, EC 4.3.3.7). Catalysed by 4-hydroxy-tetrahydrodipicolinate synthase: dapA (KUI_1170).
  Ammonia <=> L-Glutamine. ATP + L-Glutamate + Ammonia <=> ADP + Orthophosphate + L-Glutamine (R00253, EC 6.3.1.2). Catalysed by glutamine synthetase: glnA (KUI_1067).
  Thiosulfate <=> Sulfite. Thiosulfate + Cyanide ion <=> Sulfite + Thiocyanate (R01931, EC 2.8.1.1). Catalysed by thiosulfate/3-mercaptopyruvate sulfurtransferase: KUI_1086.
  D-Glucose 1-phosphate <=> UDP-glucose. UTP + D-Glucose 1-phosphate <=> Diphosphate + UDP-glucose (R00289, EC 2.7.7.9). Catalysed by UTP--glucose-1-phosphate uridylyltransferase: gtaB (KUI_1259).
  O-Phospho-L-serine <=> L-Serine. O-Phospho-L-serine + H2O <=> L-Serine + Orthophosphate (R00582, EC 3.1.3.3). Catalysed by phosphoserine phosphatase: serB (KUI_0460).
  Ethanol <=> Acetaldehyde. Ethanol + NAD+ <=> Acetaldehyde + NADH + H+ (R00754, EC 1.1.1.1). Catalysed by alcohol / (R,R)-butanediol / aldehyde dehydrogenase: adh.
  D-Fructose 1-phosphate <=> Glycerone phosphate. D-Fructose 1-phosphate <=> Glycerone phosphate + D-Glyceraldehyde (R02568, EC 4.1.2.13). Catalysed by fructose-bisphosphate aldolase, class II: fba.
  D-Glucose 1-phosphate <=> alpha-D-Glucose 6-phosphate (R00959, EC 5.4.2.2). Catalysed by phosphomannomutase / phosphoglucomutase: KUI_0345.
  Pyridoxamine <=> Pyridoxal. Pyridoxamine + H2O + Oxygen <=> Pyridoxal + Ammonia + Hydrogen peroxide (R01710, EC 1.4.3.5). Catalysed by pyridoxamine 5'-phosphate oxidase: pdxH (KUI_1333).
  Pyridoxine <=> Pyridoxal. Pyridoxine + Oxygen <=> Pyridoxal + Hydrogen peroxide (R01711, EC 1.4.3.5). Catalysed by pyridoxamine 5'-phosphate oxidase: pdxH.
  L-Homoserine <=> O-Phospho-L-homoserine. ATP + L-Homoserine <=> ADP + O-Phospho-L-homoserine (R01771, EC 2.7.1.39). Catalysed by homoserine kinase type II: thrB (KUI_0885).
  O-Phospho-L-homoserine <=> L-Threonine. O-Phospho-L-homoserine + H2O <=> L-Threonine + Orthophosphate (R01466, EC 4.2.3.1). Catalysed by threonine synthase: thrC (KUI_0717).
  L-Homoserine <=> L-Aspartate 4-semialdehyde. L-Homoserine + NAD+ <=> L-Aspartate 4-semialdehyde + NADH + H+ (R01773, EC 1.1.1.3). Catalysed by homoserine dehydrogenase: KUI_0716.
  L-Homoserine <=> L-Aspartate 4-semialdehyde. L-Homoserine + NADP+ <=> L-Aspartate 4-semialdehyde + NADPH + H+ (R01775, EC 1.1.1.3). Catalysed by homoserine dehydrogenase: KUI_0716.
  L-Homoserine <=> O-Succinyl-L-homoserine. Succinyl-CoA + L-Homoserine <=> CoA + O-Succinyl-L-homoserine (R01777, EC 2.3.1.46). Catalysed by homoserine O-acetyltransferase/O-succinyltransferase: metX (KUI_1438).
  N-Succinyl-LL-2,6-diaminoheptanedioate <=> LL-2,6-Diaminoheptanedioate. N-Succinyl-LL-2,6-diaminoheptanedioate + H2O <=> Succinate + LL-2,6-Diaminoheptanedioate (R02734, EC 3.5.1.18). Catalysed by succinyl-diaminopimelate desuccinylase: dapE (KUI_0868).
  LL-2,6-Diaminoheptanedioate <=> meso-2,6-Diaminoheptanedioate (R02735, EC 5.1.1.7). Catalysed by diaminopimelate epimerase: dapF (KUI_0182).
  meso-2,6-Diaminoheptanedioate <=> L-Lysine. meso-2,6-Diaminoheptanedioate <=> L-Lysine + CO2 (R00451, EC 4.1.1.20). Catalysed by diaminopimelate decarboxylase: lysA (KUI_1497).
  O-Phospho-L-serine <=> 3-Phosphonooxypyruvate. O-Phospho-L-serine + 2-Oxoglutarate <=> 3-Phosphonooxypyruvate + L-Glutamate (R04173, EC 2.6.1.52). Catalysed by phosphoserine aminotransferase: serC (KUI_0558).
  2,3,4,5-Tetrahydrodipicolinate <=> (2S,4S)-4-Hydroxy-2,3,4,5-tetrahydrodipicolinate. 2,3,4,5-Tetrahydrodipicolinate + NAD+ + H2O <=> (2S,4S)-4-Hydroxy-2,3,4,5-tetrahydrodipicolinate + NADH + H+ (R04198, EC 1.17.1.8). Catalysed by 4-hydroxy-tetrahydrodipicolinate reductase: dapB (KUI_1212).
  2,3,4,5-Tetrahydrodipicolinate <=> (2S,4S)-4-Hydroxy-2,3,4,5-tetrahydrodipicolinate. 2,3,4,5-Tetrahydrodipicolinate + NADP+ + H2O <=> (2S,4S)-4-Hydroxy-2,3,4,5-tetrahydrodipicolinate + NADPH + H+ (R04199, EC 1.17.1.8). Catalysed by 4-hydroxy-tetrahydrodipicolinate reductase: dapB.
  2,3,4,5-Tetrahydrodipicolinate <=> N-Succinyl-2-L-amino-6-oxoheptanedioate. Succinyl-CoA + 2,3,4,5-Tetrahydrodipicolinate + H2O <=> CoA + N-Succinyl-2-L-amino-6-oxoheptanedioate (R04365, EC 2.3.1.117). Catalysed by 2,3,4,5-tetrahydropyridine-2,6-dicarboxylate N-succinyltransferase: dapD (KUI_0867).
  N-Succinyl-LL-2,6-diaminoheptanedioate <=> N-Succinyl-2-L-amino-6-oxoheptanedioate. N-Succinyl-LL-2,6-diaminoheptanedioate + 2-Oxoglutarate <=> N-Succinyl-2-L-amino-6-oxoheptanedioate + L-Glutamate (R04475, EC 2.6.1.17). Catalysed by acetylornithine/N-succinyldiaminopimelate aminotransferase: argD (KUI_1582).
  Ethanol <=> Acetaldehyde. Ethanol + Ubiquinone <=> Acetaldehyde + Ubiquinol (R09479, EC 1.1.5.5). Catalysed by alcohol dehydrogenase (quinone), cytochrome c subunit: adhB.

## Other genes on the map
  fdx (KUI_0641): ferredoxin [K04755]
